59310.0 (lanl/friendlyNets): Porphyrin and chlorophyll metabolism
Organism: Streptococcus macedonicus
15 reactions and 1 gene.
The model file names no subsystems; reactions are grouped by the subsystem or pathway that their identifiers have in BiGG, VMH, KEGG or MetaCyc, so a group may be only a fragment of its pathway.

1. ATP:cobinamide Cobeta-adenosyltransferase (rxn05029_c0), EC 2.5.1.17
   ATP + H+ + Cobinamide -> Triphosphate + Adenosyl cobinamide  (cytosol)

2. Adenosyl cobinamide kinase (rxn03536_c0), EC 2.7.1.156
   Adenosyl cobinamide + ATP -> Adenosyl cobinamide phosphate + ADP + H+  (cytosol)

3. Adenosyl cobinamide phosphate guanyltransferase (rxn03537_c0), EC 2.7.7.62
   GTP + Adenosyl cobinamide phosphate -> Adenosylcobinamide-GDP + PPi + H+  (cytosol)

4. Adenosylcobalamin 5'-phosphate synthase (rxn03538_c0), EC 2.7.8.26
   alpha-Ribazole + Adenosylcobinamide-GDP -> H+ + GMP + Calomide  (cytosol)

5. Nicotinate-nucleotide:dimethylbenzimidazole phospho-D-ribosyltransferase (rxn02897_c0), EC 2.4.2.21
   Nicotinate ribonucleotide + Dimethylbenzimidazole -> H+ + Niacin + alpha-Ribazole 5'-phosphate  (cytosol)

6. alpha-ribazole 5-phosphate phosphatase (rxn03150_c0), EC 3.1.3.73
   alpha-Ribazole 5'-phosphate + H2O -> alpha-Ribazole + Phosphate  (cytosol)

7. L-Glutamate:tRNA(Glu) ligase (AMP-forming) (rxn06937_c0), EC 6.1.1.17, 6.1.1.24
   tRNA-Glu + ATP + L-Glutamate -> L-Glutamyl-tRNA-Glu + PPi + AMP + H+  (cytosol)
   Genes: WP_058621338.1 or WP_058621338.1

8. L-glutamate-semialdehyde: NADP+ oxidoreductase(L-glutamyl-tRNA(Glu)-forming) (rxn06591_c0), EC 1.2.1.70
   NADPH + H+ + L-Glutamyl-tRNA-Glu -> NADP + L-Glutamate1-semialdehyde + tRNA-Glu  (cytosol)

9. (S)-4-Amino-5-oxopentanoate 4,5-aminomutase (rxn01629_c0), EC 5.4.3.8
   L-Glutamate1-semialdehyde -> 5-Aminolevulinate  (cytosol)

10. 5-aminolevulinate hydro-lyase (adding 5-aminolevulinate and cyclizing; porphobilinogen-forming) (rxn00029_c0), EC 4.2.1.24
   2 5-Aminolevulinate -> 2 H2O + H+ + Porphobilinogen  (cytosol)

11. porphobilinogen:(4-[2-carboxyethyl]-3-[carboxymethyl]pyrrol-2-yl)methyltransferase (hydrolysing) (rxn00060_c0), EC 2.5.1.61, 4.3.1.8
   4 Porphobilinogen + H2O -> Hydroxymethylbilane + 4 NH3  (cytosol)

12. Hydroxymethylbilane hydro-lyase(cyclizing) (rxn02264_c0), EC 4.2.1.75
   Hydroxymethylbilane -> UroporphyrinogenIII + H2O  (cytosol)

13. S-Adenosyl-L-methionine:uroporphyrin-III C-methyltransferase (rxn02287_c0), EC 2.1.1.107
   2 S-Adenosyl-L-methionine + UroporphyrinogenIII -> 2 S-Adenosyl-homocysteine + H+ + Precorrin 2  (cytosol)

14. S-Adenosyl-L-methionine:uroporphyrin-III C-methyltransferase (rxn02774_c0), EC 1.3.1.76
   Precorrin 2 + NAD -> Sirohydrochlorin + NADH + 2 H+  (cytosol)

15. S-Adenosyl-L-methionine:uroporphyrin-III C-methyltransferase (rxn02056_c0), EC 4.99.1.4
   Sirohydrochlorin + Fe2+ -> 2 H+ + Siroheme  (cytosol)